One subsystem of bin1 (pavan-kumar-s/community_modelling), a genome-scale metabolic model of an organism or community that the file does not name: 4 reactions and 3 genes.

1. 5-Methylthio-5-deoxy-D-ribose-1-phosphate ketol-isomerase, EC 5.3.1.23
   methylthioribose-1-phosphate <-> methylthioribulose-1-phosphate  (cytosol)
   Genes: NODE_3_406203_407189
   KEGG R04420; MetaNetX MNXR101759

2. O3-acetyl-L-serine:thiosulfate 2-amino-2-carboxyethyltransferase (reducing, L-cysteine-forming), EC 2.5.1.47
   O-Acetyl-L-serine + H2S2O3 + trdrd -> H+ + Acetate + L-Cysteine + Sulfite + trdox  (cytosol)
   Genes: NODE_17_8765_9700 or NODE_17_16897_16397
   KEGG R04859; MetaNetX MNXR95636

3. S-methyl-5-thioribose-1-phosphate isomerase, EC 5.3.1.23
   5-Deoxyribose-1-phosphate <-> 5-deoxy-D-ribulose-1-phosphate-c0  (cytosol)
   Genes: NODE_3_406203_407189

4. 5-deoxyribulose-1-phosphate aldolase, EC 4.1.2.62
   5-deoxy-D-ribulose-1-phosphate-c0 <-> Acetaldehyde + Glycerone-phosphate  (cytosol)

Subsystem: S-methyl-5-thio-alpha-D-ribose 1-phosphate degradation III